A KEGG organism pathway
Organism: Peptoniphilus harei (Prokaryotes > Bacteria > other Bacillota > Peptoniphilus)
Derived from the reference map by orthology, which does not show that the pathway is active here.

Reaction sequence 1
Step 1: Glycerone phosphate <=> D-Glyceraldehyde 3-phosphate. D-Glyceraldehyde 3-phosphate <=> Glycerone phosphate (R01015, EC 5.3.1.1). Catalysed by triosephosphate isomerase (TIM): tpiA (NCTC13077_00508).
Step 2: D-Glyceraldehyde 3-phosphate <=> 3-Phospho-D-glyceroyl phosphate. D-Glyceraldehyde 3-phosphate + Orthophosphate + NAD+ <=> 3-Phospho-D-glyceroyl phosphate + NADH + H+ (R01061, EC 1.2.1.12). Catalysed by glyceraldehyde 3-phosphate dehydrogenase (phosphorylating): gap (NCTC13077_00142).
Step 3: 3-Phospho-D-glyceroyl phosphate <=> 3-Phospho-D-glycerate. ATP + 3-Phospho-D-glycerate <=> ADP + 3-Phospho-D-glyceroyl phosphate (R01512, EC 2.7.2.3). Catalysed by phosphoglycerate kinase: pgk_tpi (NCTC13077_00507).
Step 4: 3-Phospho-D-glycerate <=> 2-Phospho-D-glycerate. 2-Phospho-D-glycerate <=> 3-Phospho-D-glycerate (R01518, EC 5.4.2.12). Catalysed by 2,3-bisphosphoglycerate-independent phosphoglycerate mutase: gpmI (NCTC13077_00509).
Step 5: 2-Phospho-D-glycerate <=> Phosphoenolpyruvate. 2-Phospho-D-glycerate <=> Phosphoenolpyruvate + H2O (R00658, EC 4.2.1.11). Catalysed by enolase 1/2/3: eno (NCTC13077_00510).
Step 6: Phosphoenolpyruvate => Pyruvate. ATP + Pyruvate <=> ADP + Phosphoenolpyruvate (R00200, EC 2.7.1.40). Catalysed by pyruvate kinase: pyk (NCTC13077_01209).

Reaction sequence 2
Step 1: D-Fructose 6-phosphate + D-Glyceraldehyde 3-phosphate <=> D-Erythrose 4-phosphate + D-Xylulose 5-phosphate (R01067, EC 2.2.1.1). Catalysed by transketolase: tkt (NCTC13077_00124).
Step 2: D-Erythrose 4-phosphate + D-Fructose 6-phosphate <=> Sedoheptulose 7-phosphate + D-Glyceraldehyde 3-phosphate. Sedoheptulose 7-phosphate + D-Glyceraldehyde 3-phosphate <=> D-Erythrose 4-phosphate + D-Fructose 6-phosphate (R08575, EC 2.2.1.2). Catalysed by transaldolase: tal (NCTC13077_00830).
Step 3: Sedoheptulose 7-phosphate + D-Glyceraldehyde 3-phosphate <=> D-Ribose 5-phosphate + D-Xylulose 5-phosphate (R01641, EC 2.2.1.1). Catalysed by transketolase: tkt.
Step 4: D-Xylulose 5-phosphate <=> D-Ribulose 5-phosphate. D-Ribulose 5-phosphate <=> D-Xylulose 5-phosphate (R01529, EC 5.1.3.1). Catalysed by ribulose-phosphate 3-epimerase: rpe (NCTC13077_00769).
Step 5: D-Ribulose 5-phosphate <=> D-Ribose 5-phosphate. D-Ribose 5-phosphate <=> D-Ribulose 5-phosphate (R01056, EC 5.3.1.6). Catalysed by ribose 5-phosphate isomerase B: rpiB (NCTC13077_00441).

Reaction sequence 3
Step 1: L-Glutamate => L-Glutamyl 5-phosphate. ATP + L-Glutamate <=> ADP + L-Glutamyl 5-phosphate (R00239, EC 2.7.2.11). Catalysed by glutamate 5-kinase: proB (NCTC13077_00268).
Step 2: L-Glutamyl 5-phosphate => L-Glutamate 5-semialdehyde. L-Glutamate 5-semialdehyde + Orthophosphate + NADP+ <=> L-Glutamyl 5-phosphate + NADPH + H+ (R03313, EC 1.2.1.41). Catalysed by glutamate-5-semialdehyde dehydrogenase: proA (NCTC13077_00269).
Step 3: L-Glutamate 5-semialdehyde => (S)-1-Pyrroline-5-carboxylate. L-Glutamate 5-semialdehyde <=> (S)-1-Pyrroline-5-carboxylate + H2O (R03314). Non-enzymatic.
Step 4: (S)-1-Pyrroline-5-carboxylate => L-Proline. L-Proline + NADP+ <=> (S)-1-Pyrroline-5-carboxylate + NADPH + H+ (R01251, EC 1.5.1.2). Catalysed by pyrroline-5-carboxylate reductase: proC (NCTC13077_00105).

Reaction sequence 4
Step 1: L-Serine => O-Acetyl-L-serine. L-Serine + Acetyl-CoA <=> O-Acetyl-L-serine + CoA (R00586, EC 2.3.1.30). Catalysed by serine O-acetyltransferase: cysE (NCTC13077_01220).
Step 2: O-Acetyl-L-serine + Hydrogen sulfide => L-Cysteine. O-Acetyl-L-serine + Hydrogen sulfide <=> L-Cysteine + Acetate (R00897, EC 2.5.1.47). Catalysed by cysteine synthase: cysK (NCTC13077_01219).

Reaction sequence 5 (genes listed for only part of it)
Step 1: Phosphoenolpyruvate + D-Erythrose 4-phosphate => 2-Dehydro-3-deoxy-D-arabino-heptonate 7-phosphate. Phosphoenolpyruvate + D-Erythrose 4-phosphate + H2O <=> 2-Dehydro-3-deoxy-D-arabino-heptonate 7-phosphate + Orthophosphate (R01826, EC 2.5.1.54). Catalysed by 3-deoxy-7-phosphoheptulonate synthase: aroF (NCTC13077_00912).
Step 2: 2-Dehydro-3-deoxy-D-arabino-heptonate 7-phosphate => 3-Dehydroquinate. 2-Dehydro-3-deoxy-D-arabino-heptonate 7-phosphate <=> 3-Dehydroquinate + Orthophosphate (R03083, EC 4.2.3.4). Catalysed by 3-dehydroquinate synthase: aroB (NCTC13077_00918).
Step 3: 3-Dehydroquinate => 3-Dehydroshikimate. 3-Dehydroquinate <=> 3-Dehydroshikimate + H2O (R03084, EC 4.2.1.10). Catalysed by 3-dehydroquinate dehydratase II: aroQ (NCTC13077_00914).
Step 4: 3-Dehydroshikimate => Shikimate. Reaction R02413. No gene is listed for this step.
Step 5: Shikimate => Shikimate 3-phosphate. Reaction R02412. No gene is listed for this step.
Step 6: Shikimate 3-phosphate => 5-O-(1-Carboxyvinyl)-3-phosphoshikimate. Phosphoenolpyruvate + Shikimate 3-phosphate <=> Orthophosphate + 5-O-(1-Carboxyvinyl)-3-phosphoshikimate (R03460, EC 2.5.1.19). Catalysed by 3-phosphoshikimate 1-carboxyvinyltransferase: aroA (NCTC13077_00917).
Step 7: 5-O-(1-Carboxyvinyl)-3-phosphoshikimate => Chorismate. 5-O-(1-Carboxyvinyl)-3-phosphoshikimate <=> Chorismate + Orthophosphate (R01714, EC 4.2.3.5). Catalysed by chorismate synthase: aroC (NCTC13077_00916).

Reaction sequence 6 (genes listed for only part of it)
Step 1: L-Aspartate => 4-Phospho-L-aspartate. ATP + L-Aspartate <=> ADP + 4-Phospho-L-aspartate (R00480, EC 2.7.2.4). Catalysed by aspartate kinase: thrA (NCTC13077_01329).
Step 2: 4-Phospho-L-aspartate => L-Aspartate 4-semialdehyde. L-Aspartate 4-semialdehyde + Orthophosphate + NADP+ <=> 4-Phospho-L-aspartate + NADPH + H+ (R02291, EC 1.2.1.11). Catalysed by aspartate-semialdehyde dehydrogenase: asd (NCTC13077_01330).
Step 3: L-Aspartate 4-semialdehyde => L-Homoserine. L-Homoserine + NAD+ <=> L-Aspartate 4-semialdehyde + NADH + H+ (R01773, EC 1.1.1.3). Catalysed by homoserine dehydrogenase: hom (NCTC13077_01331). Alternatively: L-Homoserine + NADP+ <=> L-Aspartate 4-semialdehyde + NADPH + H+ (R01775, EC 1.1.1.3). Catalysed by homoserine dehydrogenase: hom.
Step 4: L-Homoserine => O-Succinyl-L-homoserine. Succinyl-CoA + L-Homoserine <=> CoA + O-Succinyl-L-homoserine (R01777, EC 2.3.1.46). Catalysed by homoserine O-succinyltransferase/O-acetyltransferase: metA (NCTC13077_00140).
Step 5: O-Succinyl-L-homoserine => L-Cystathionine. Reaction R03260. No gene is listed for this step.
Step 6: From the product of step 3: L-Homoserine => O-Phospho-L-homoserine. Reaction R01771. No gene is listed for this step.
Step 7: O-Phospho-L-homoserine => L-Cystathionine. Reaction R13363. No gene is listed for this step.
Step 8: L-Cystathionine => L-Homocysteine. Reaction R01286. No gene is listed for this step.
Step 9: L-Homocysteine => L-Methionine. Reaction R00946 or R04405. No gene is listed for this step.

Reaction sequence 7 (genes listed for only part of it)
Step 1: Carbamoyl phosphate + L-Ornithine => L-Citrulline. Reaction R01398. No gene is listed for this step.
Step 2: L-Citrulline + L-Aspartate => N-(L-Arginino)succinate. ATP + L-Citrulline + L-Aspartate <=> AMP + Diphosphate + N-(L-Arginino)succinate (R01954, EC 6.3.4.5). Catalysed by argininosuccinate synthase: argG (NCTC13077_00682).
Step 3: N-(L-Arginino)succinate => L-Arginine + Fumarate. N-(L-Arginino)succinate <=> Fumarate + L-Arginine (R01086, EC 4.3.2.1). Catalysed by argininosuccinate lyase: argH (NCTC13077_00683).

Further reactions
3-Methyl-2-oxobutanoic acid <=> L-Valine. L-Valine + 2-Oxoglutarate <=> 3-Methyl-2-oxobutanoic acid + L-Glutamate (R01214, EC 2.6.1.42). Catalysed by branched-chain amino acid aminotransferase: ilvE (NCTC13077_00224).
(S)-3-Methyl-2-oxopentanoic acid <=> L-Isoleucine. L-Isoleucine + 2-Oxoglutarate <=> (S)-3-Methyl-2-oxopentanoic acid + L-Glutamate (R02199, EC 2.6.1.42). Catalysed by branched-chain amino acid aminotransferase: ilvE.
L-Threonine => 2-Oxobutanoate. L-Threonine <=> 2-Oxobutanoate + Ammonia (R00996, EC 4.3.1.19). Catalysed by threonine dehydratase: tdcB_1 (NCTC13077_00131), tdcB_2 (NCTC13077_00460).
L-Methionine => S-Adenosyl-L-methionine. Orthophosphate + Diphosphate + S-Adenosyl-L-methionine <=> ATP + L-Methionine + H2O (R00177, EC 2.5.1.6). Catalysed by S-adenosylmethionine synthetase: metK (NCTC13077_00488).
O-Phospho-L-homoserine => L-Threonine. O-Phospho-L-homoserine + H2O <=> L-Threonine + Orthophosphate (R01466, EC 4.2.3.1). Catalysed by threonine synthase: thrC (NCTC13077_01332).
D-Fructose 6-phosphate <=> D-Fructose 1,6-bisphosphate. ATP + D-Fructose 6-phosphate <=> ADP + D-Fructose 1,6-bisphosphate (R00756, EC 2.7.1.11). Catalysed by 6-phosphofructokinase 1: pfkA (NCTC13077_01210).
D-Fructose 1,6-bisphosphate <=> D-Glyceraldehyde 3-phosphate. D-Fructose 1,6-bisphosphate <=> Glycerone phosphate + D-Glyceraldehyde 3-phosphate (R01068, EC 4.1.2.13). Catalysed by fructose-bisphosphate aldolase, class I: fda (NCTC13077_01373).
3-Phospho-D-glycerate <=> 3-Phosphonooxypyruvate. 3-Phospho-D-glycerate + NAD+ <=> 3-Phosphonooxypyruvate + NADH + H+ (R01513, EC 1.1.1.95). Catalysed by D-3-phosphoglycerate dehydrogenase / 2-oxoglutarate reductase: serA (NCTC13077_00275).
Phenylpyruvate => L-Phenylalanine. L-Phenylalanine + 2-Oxoglutarate <=> Phenylpyruvate + L-Glutamate (R00694, EC 2.6.1.1). Catalysed by aspartate aminotransferase: NCTC13077_00461, aspC (NCTC13077_01602).
3-(4-Hydroxyphenyl)pyruvate => L-Tyrosine. L-Tyrosine + 2-Oxoglutarate <=> 3-(4-Hydroxyphenyl)pyruvate + L-Glutamate (R00734, EC 2.6.1.1). Catalysed by aspartate aminotransferase: NCTC13077_00461, aspC.
D-Ribose 5-phosphate => 5-Phospho-alpha-D-ribose 1-diphosphate. ATP + D-Ribose 5-phosphate <=> AMP + 5-Phospho-alpha-D-ribose 1-diphosphate (R01049, EC 2.7.6.1). Catalysed by ribose-phosphate pyrophosphokinase: prs (NCTC13077_01217).
Pyruvate => Oxaloacetate. ATP + Pyruvate + HCO3- <=> ADP + Orthophosphate + Oxaloacetate (R00344, EC 6.4.1.1). Catalysed by pyruvate carboxylase: cfiB (NCTC13077_00235).
L-Aspartate <=> Oxaloacetate. L-Aspartate + 2-Oxoglutarate <=> Oxaloacetate + L-Glutamate (R00355, EC 2.6.1.1). Catalysed by aspartate aminotransferase: NCTC13077_00461, aspC.
L-Aspartate => L-Asparagine. ATP + L-Aspartate + Ammonia <=> AMP + Diphosphate + L-Asparagine (R00483, EC 6.3.1.1). Catalysed by aspartate--ammonia ligase: asnA (NCTC13077_00717).
L-Glutamate => L-Glutamine. ATP + L-Glutamate + Ammonia <=> ADP + Orthophosphate + L-Glutamine (R00253, EC 6.3.1.2). Catalysed by glutamine synthetase: glnA (NCTC13077_00242).
L-Glutamine => L-Glutamate. 2 L-Glutamate + NADP+ <=> L-Glutamine + 2-Oxoglutarate + NADPH + H+ (R00114, EC 1.4.1.13). Catalysed by glutamate synthase (NADPH) small chain: gltD (NCTC13077_00267).
L-Threonine <=> Glycine. L-Threonine <=> Glycine + Acetaldehyde (R00751, EC 4.1.2.48). Catalysed by threonine aldolase: ltaE (NCTC13077_00019).
L-Serine => Pyruvate. L-Serine <=> Pyruvate + Ammonia (R00220, EC 4.3.1.17, 4.3.1.19). Catalysed by L-serine dehydratase: sdhA (NCTC13077_01553), sdhB (NCTC13077_01554); threonine dehydratase: tdcB_1, tdcB_2.
(S)-1-Pyrroline-5-carboxylate => L-Proline. L-Proline + NAD+ <=> (S)-1-Pyrroline-5-carboxylate + NADH + H+ (R01248, EC 1.5.1.2). Catalysed by pyrroline-5-carboxylate reductase: proC.
O-Phospho-L-serine => L-Cysteine. O-Phospho-L-serine + Hydrogen sulfide <=> L-Cysteine + Orthophosphate (R07274, EC 2.5.1.47). Catalysed by cysteine synthase: cysK.
L-Leucine <=> 4-Methyl-2-oxopentanoate. L-Leucine + 2-Oxoglutarate <=> 4-Methyl-2-oxopentanoate + L-Glutamate (R01090, EC 2.6.1.42). Catalysed by branched-chain amino acid aminotransferase: ilvE.

Name of this pathway: Biosynthesis of amino acids - Peptoniphilus harei
KEGG pathway phar01230
Class: Pathway map

Modules complete in this genome
Cysteine biosynthesis, serine => cysteine (M00021)
Glycolysis, core module involving three-carbon compounds (M00002)
PRPP biosynthesis, ribose-5P => PRPP (M00005)
Pentose phosphate pathway, non-oxidative phase, fructose-6P => ribose-5P (M00007)
Proline biosynthesis, glutamate => proline (M00015)
